One subsystem of KBase model GCF_000439455.1, a genome-scale metabolic model of Spiroplasma diminutum CUAS-1: 5 reactions and 1 gene.
The model file names no subsystems; reactions are grouped by the subsystem or pathway that their identifiers have in BiGG, VMH, KEGG or MetaCyc, so a group may be only a fragment of its pathway.

1. Tetrahydrofolate:L-glutamate gamma-ligase (ADP-forming), EC 6.3.2.17
   ATP + L-Glutamate + Tetrahydrofolate → ADP + Phosphate + H+ + THF-L-glutamate  (cytosol)
   Genes: SDIMI_RS00325
   KEGG R00942

2. 2-Amino-4-hydroxy-6-(erythro-1,2,3-trihydroxypropyl) dihydropteridine triphosphate phosphohydrolase (alkaline optimum), EC 3.1.3.1
   3 H2O + 7,8-Dihydroneopterin 3'-triphosphate → 3 Phosphate + 3 H+ + Dihydroneopterin  (cytosol)
   KEGG R04620

3. 2-amino-4-hydroxy-6-(D-erythro-1,2,3-trihydroxypropyl)-7,8-dihydropteridine glycolaldehyde-lyase, EC 4.1.2.25
   Dihydroneopterin → Glycolaldehyde + 6-hydroxymethyl dihydropterin  (cytosol)
   KEGG R03504

4. 2-amino-4-hydroxy-6-hydroxymethyl-7,8-dihydropteridine:4-aminobenzoate 2-amino-4-hydroxydihydropteridine-6-methenyltransferase, EC 2.5.1.15
   ABEE + 6-hydroxymethyl dihydropterin → H2O + Dihydropteroate  (cytosol)
   KEGG R03066

5. 7,8-dihydropteroate:L-glutamate ligase (ADP-forming), EC 6.3.2.12, 6.3.2.17
   ATP + L-Glutamate + Dihydropteroate → ADP + Phosphate + H+ + Dihydrofolate  (cytosol)
   Genes: SDIMI_RS00325
   KEGG R02237

Subsystem: Folate biosynthesis